One subsystem of iJM658 (AndrasHartmann/OptPipe), a genome-scale metabolic model of an organism or community that the file does not name: 4 reactions.
The model file names no subsystems; reactions are grouped by the subsystem or pathway that their identifiers have in BiGG, VMH, KEGG or MetaCyc, so a group may be only a fragment of its pathway.

- H+ + L-Aspartate => CO2 + beta-Alanine in the cytoplasm. glutamate decarboxylase (gadB)/aspartate 1-decarboxylase (panD), no gene assigned.
- 2-Oxoglutarate + beta-Alanine => L-Glutamate + 3-Oxopropanoate in the cytoplasm. 4-aminobutyrate aminotransferase (gabT) / (S)-3-amino-2-methylpropionate transaminase (puuE), no gene assigned. Closed in the default model.
- NAD+ + CoA + 3-Oxopropanoate => NADH + CO2 + Acetyl-CoA in the cytoplasm. malonate-semialdehyde dehydrogenase (acetylating) / methylmalonate-semialdehyde dehydrogenase, no gene assigned.
- ATP + beta-Alanine + (R)-Pantoate => H+ + Diphosphate + AMP + Pantothenate in the cytoplasm. pantoate--beta-alanine ligase, no gene assigned.

Subsystem: beta-Alanine metabolism